One subsystem of Path2Models BMID000000142841, a genome-scale metabolic model of Mycobacterium canettii CIPT 140070010: 27 reactions and 40 genes.
The model assigns no subsystems; reactions are grouped by the KEGG pathway of their KEGG reaction, so a group may be only a fragment of its pathway. Arrows are two-way because the pipeline did not curate directions.

reaction | equation | compartment | EC | gene rule | PMID
D-fructose-1,6-bisphosphate D-glyceraldehyde-3-phosphate-lyase (glycerone-phosphate-forming) | D-fructofuranose 1,6-bisphosphate(4-) ⇌ D-glyceraldehyde 3-phosphate + glycerone phosphate | intracellular | 4.1.2.13 | BN42_20090 | -
ATP:D-fructose-6-phosphate 1-phosphotransferase | H(+) + D-fructofuranose 1,6-bisphosphate(4-) + ADP ⇌ ATP + beta-D-fructofuranose 6-phosphate(2-) | intracellular | 2.7.1.11 | BN42_30333 or BN42_41018 or BN42_20946 | -
D-Fructose-1,6-bisphosphate 1-phosphohydrolase | H2O + D-fructofuranose 1,6-bisphosphate(4-) ⇌ beta-D-fructofuranose 6-phosphate(2-) + phosphate | intracellular | 3.1.3.11 | BN42_20946 or BN42_30333 or BN42_41018 | -
(S)-malate:NAD+ oxidoreductase | H(+) + NADH(2-) + oxaloacetate ⇌ NAD(+) + (S)-malate | intracellular | 1.1.1.299, 1.1.1.37, 1.1.1.38 | BN42_21113 | -
3-Phospho-D-glycerate:NAD+ 2-oxidoreductase | H(+) + NADH(2-) + 3-phospho-hydroxypyruvate ⇌ 3-phospho-D-glycerate + NAD(+) | intracellular | 1.1.1.95 | BN42_20487 or BN42_41003 | -
2-Phospho-D-glycerate 2,3-phosphomutase | 3-phospho-D-glycerate ⇌ 2-phospho-D-glycerate | intracellular | 5.4.2.1, 5.4.2.4 | BN42_20216 or BN42_40150 or BN42_40364 or BN42_41259 or BN42_90365 | -
2-phospho-D-glycerate hydro-lyase (phosphoenolpyruvate-forming) | H2O + phosphoenolpyruvate ⇌ 2-phospho-D-glycerate | intracellular | 4.2.1.11 | BN42_20848 | -
S-(hydroxymethyl)glutathione dehydrogenase | H(+) + NADH(2-) + S-formylglutathionate(1-) ⇌ S-(hydroxymethyl)glutathione(1-) + NAD(+) | intracellular | 1.-.-.-, 1.1.1.284 | BN42_20519 or BN42_41103 | -
methanol:NAD+ oxidoreductase | H(+) + NADH(2-) + formaldehyde ⇌ methanol + NAD(+) | intracellular | 1.1.1.244 | BN42_30200 | -
Methanol:oxygen oxidereductase | hydrogen peroxide + formaldehyde ⇌ methanol + dioxygen | intracellular | 1.1.3.13 | BN42_30200 | -
methanol:ferricytochrome-c oxidoreductase | 2 H(+) + 2 ferrocytochrome c + formaldehyde ⇌ methanol + 2 ferricytochrome c | intracellular | 1.1.2.7 | BN42_30200 | -
3-Phosphoserine:2-oxoglutarate aminotransferase | 2-oxoglutarate + O-phospho-L-serine ⇌ 3-phospho-hydroxypyruvate + L-glutamate | intracellular | 2.6.1.52 | BN42_20668 | -
L-glutamate:coenzyme F420-0 ligase (GDP-forming) | H(+) + F420-0(2-) + GTP + L-glutamate ⇌ H(+) + coenzyme F420-1(3-) + GDP(2-) + phosphate | intracellular | 6.3.2.31 | BN42_41313 | -
L-glutamate:coenzyme F420-1 ligase (GDP-forming) | H(+) + coenzyme F420-1(3-) + GTP + L-glutamate ⇌ H(+) + GDP(2-) + coenzyme gamma-F420-2(4-) + phosphate | intracellular | 6.3.2.34 | BN42_41313 | -
O-phospho-L-serine phosphohydrolase | H2O + O-phospho-L-serine ⇌ L-serine + phosphate | intracellular | 3.1.3.2, 3.1.3.26, 3.1.3.3, 3.1.3.8 | BN42_41047 | -
5,10-Methylenetetrahydrofolate:glycine hydroxymethyltransferase | (6R)-5,10-methylenetetrahydrofolate + H2O + glycine ⇌ L-serine + (6S)-5,6,7,8-tetrahydrofolate | intracellular | 2.1.2.1 | BN42_10103 or BN42_20940 or BN42_40128 | -
5,10-methylenetetrahydromethanopterin:glycine hydroxymethyltransferase | H2O + glycine + 5,10-methylenetetrahydromethanopterin(3-) ⇌ L-serine + 5,6,7,8-tetrahydromethanopterin(3-) | intracellular | 2.1.2.-, 2.1.2.1 | BN42_10103 or BN42_20940 | -
carbon monoxide dehydrogenase/acetyl-CoA synthase (CODH/ACS) | H(+) + acetyl-CoA(4-) + 5,6,7,8-tetrahydromethanopterin(3-) ⇌ CoA + 5-methyl-5,6,7,8-tetrahydromethanopterin + carbon monoxide(1+) | intracellular | 1.2.7.4, 1.2.99.2, 2.1.1.245, 2.3.1.-, 2.3.1.169 | BN42_20100 or BN42_20101 or BN42_20102 | -
L-Serine:glyoxylate aminotransferase | L-serine + glyoxylate ⇌ glycine + 3-hydroxypyruvate | intracellular | 2.6.1.45 | BN42_10103 or BN42_20940 | -
acetyl-CoA:phosphate acetyltransferase | CoA + acetyl phosphate(2-) ⇌ acetyl-CoA(4-) + phosphate | intracellular | 2.3.1.8 | BN42_20129 | -
Acetate:CoA ligase (AMP-forming) | diphosphate(3-) + AMP + acetyl-CoA(4-) ⇌ CoA + acetate + ATP | intracellular | 6.2.1.1 | BN42_90179 | -
ATP:acetate phosphotransferase | acetyl phosphate(2-) + ADP ⇌ acetate + ATP | intracellular | 2.7.2.1, 2.7.2.15 | BN42_20130 | -
pyruvate:ferredoxin 2-oxidoreductase (CoA-acetylating) | H(+) + CO(2) + reduced ferredoxin + acetyl-CoA(4-) ⇌ CoA + oxidized ferredoxin + pyruvate | intracellular | 1.2.7.-, 1.2.7.1 | BN42_20186 or BN42_20558 or BN42_20619 or BN42_40165 or BN42_40450 or BN42_40451 or BN42_40452 or BN42_41361 | -
ATP:pyruvate,water phosphotransferase | H2O + pyruvate + ATP ⇌ 2 H(+) + AMP + phosphoenolpyruvate + phosphate | intracellular | 2.7.9.2 | BN42_21540 | -
phosphate:oxaloacetate carboxy-lyase (adding phosphate;phosphoenolpyruvate-forming) | H(+) + oxaloacetate + phosphate ⇌ CO(2) + H2O + phosphoenolpyruvate | intracellular | 4.1.1.31 | BN42_10255 | -
(2S)-lactyl-2-diphospho-5'-guanosine:7,8-didemethyl-8-hydroxy-5-deazariboflavin lactylphosphotransferase | H(+) + GMP(3-) + F420-0(2-) ⇌ 7,8-didemethyl-8-hydroxy-5-deazariboflavin + L-lactyl-2-diphospho-5'-guanosine | intracellular | 2.7.8.28 | BN42_41312 | -
GTP:2-phospho-L-lactate guanylyltransferase | H(+) + (2S)-2-phospholactate + GTP ⇌ diphosphate(3-) + L-lactyl-2-diphospho-5'-guanosine | intracellular | 2.7.7.68 | BN42_40987 | -

Subsystem: Methane metabolism